blankName (saracardoso/Metabolic_Models): Purine metabolism
Organism: Homo sapiens
104 reactions and 138 genes.

1. MAR03998, EC 3.6.1.5, 3.6.1.6
   ADP + H2O → AMP + H+ + Pi  (cytosol)
   Genes: ENTPD2 or ENTPD1 or ENTPD3 or CANT1 or ENTPD5 or ENTPD8 or ENTPD4 or ENTPD6
   Evidence: PMID 11278936 Closed in the default model.

2. MAR04000, EC 4.6.1.1, 4.6.1.2
   ATP → cAMP + PPi  (cytosol)
   Genes: (GUCY1B1 and GUCY1A1) or GUCY2C or ADCY2 or GUCY2F or ADCY7 or ADCY4 or GUCY2D or ADCY3 or ADCY10 or GUCY1A2 or ADCY8 or NPR2 or ADCY9 or ADCY1 or NPR1 or ADCY5 or ADCY6
   Evidence: PMID 10966920, 15659711

3. MAR04014, EC 3.1.4.17
   cAMP + H2O → AMP + H+  (cytosol)
   Genes: PDE4A or PDE8A or PDE6C or PDE4C or PDE10A or PDE8B or PDE4D or PDE1A or PDE1B or PDE11A or PDE6A or PDE6B or IL18BP or PDE5A or PDE6H or PDE3B or PDE1C or PDE6D or PDE9A or PDE7B or PDE3A or PDE4B or PDE6G or PDE2A or PDE7A
   Evidence: PMID 10441464, 11368177, 14604994, 17324123, 3007144 Closed in the default model.

4. MAR04002, EC 2.7.4.3
   2 ADP → AMP + ATP  (cytosol)
   Genes: AK2 or AK6 or AK1 or AK7 or AK3 or AK5 or AK9 or AK4 or AK8 or TAF9
   Evidence: PMID 16798851, 1969292, 211388, 6182143, 6244157 Closed in the default model.

5. MAR04004, EC 2.7.4.3
   2 ADP → AMP + ATP  (mitochondria)
   Genes: AK2 or AK6 or AK1 or AK7 or AK3 or AK5 or AK9 or AK4 or AK8 or TAF9
   Evidence: PMID 16798851, 1969292, 211388, 6182143, 6244157 Closed in the default model.

6. MAR04010, EC 3.1.3.5
   AMP + H2O → adenosine + Pi  (cytosol)
   Genes: ACP3 or NT5C2 or NT5C1A or NT5C3A or NT5C or NT5E or NT5C3B or RBAK or NT5C1B or NT5M or NT5C1B-RDH14
   Evidence: PMID 1550832 Closed in the default model.

7. MAR04012, EC 2.7.1.20, 2.7.1.74
   adenosine + ATP → ADP + AMP + H+  (cytosol)
   Genes: ADK or DCK
   Evidence: PMID 132087, 3030413, 6315069

8. MAR04481, EC 3.5.4.4
   adenosine + H2O → inosine + NH3  (cytosol)
   Genes: ADA2 or ADA
   Evidence: PMID 15016824

9. MAR04574, EC 2.4.2.1
   inosine + Pi ⇌ hypoxanthine + ribose-1-phosphate  (cytosol)
   Genes: PNP
   Evidence: PMID 2301, 37803

10. MAR04418, EC 2.4.2.8
   IMP + PPi ⇌ hypoxanthine + PRPP  (cytosol)
   Genes: HPRT1
   Evidence: PMID 16861950

11. MAR04519, EC 1.17.1.4
   H2O + hypoxanthine + NAD+ → H+ + NADH + xanthine  (cytosol)
   Genes: XDH
   Evidence: PMID 2713424, 8248161 Closed in the default model.

12. MAR04646, EC 1.17.1.4
   H2O + NAD+ + xanthine → H+ + NADH + urate  (cytosol)
   Genes: XDH
   Evidence: PMID 11246119, 12632927

13. MAR06602, EC 1.11.1.7
   H2O2 + urate → alloxan + 2 H+ + urea  (cytosol)
   Genes: PRDX6 or EPX or PXDN or PXDNL or LPO
   Evidence: PMID 10600166 Closed in the default model.

14. MAR06605
   H2O + urate radical ⇌ hydroxide + urate  (cytosol)
   Evidence: PMID 8325534

15. MAR06606
   ascorbate + urate radical ⇌ monodehydroascorbate + urate  (cytosol)
   Evidence: PMID 8325534

16. MAR06611, EC 1.7.3.3
   H2O + O2 + urate ⇌ 5-hydroxyisourate + H2O2  (cytosol)

17. MAR06610
   5-hydroxyisourate + H2O → allantoin + CO2  (cytosol)
   Evidence: PMID 8248161, 11342423

18. RE2591C (MAR03167), EC 2.5.1.18
   urate → H+ + urate radical  (cytosol)
   Evidence: PMID 8325534 Closed in the default model.

19. MAR06607
   H2O + urate radical → hydroxyl radical + urate  (cytosol) Closed in the default model.

20. MAR04649, EC 1.17.3.2
   H2O + O2 + xanthine → H2O2 + urate  (cytosol)
   Genes: XDH
   Evidence: PMID 16087479, 1643670, 16756494, 18600557, 8343533 Closed in the default model.

21. MAR04663, EC 2.4.2.1
   Pi + xanthosine ⇌ ribose-1-phosphate + xanthine  (cytosol)
   Genes: PNP
   Evidence: PMID 2301, 37803

22. MAR04651, EC 2.4.2.15, 2.4.2.1
   guanosine + Pi ⇌ guanine + ribose-1-phosphate  (cytosol)
   Genes: PNP
   Evidence: PMID 2301, 37803

23. MAR04452, EC 2.4.2.8
   GMP + PPi ⇌ guanine + PRPP  (cytosol)
   Genes: HPRT1
   Evidence: PMID 15178494, 17081813, 7402756

24. MAR04518, EC 3.5.4.3
   guanine + H2O → NH3 + xanthine  (cytosol)
   Genes: GDA
   Evidence: PMID 10348987, 14342518, 16742482, 4821397, 4822729, 950009 Closed in the default model.

25. MAR04664, EC 2.4.2.22
   PRPP + xanthine → PPi + xanthosine-5-phosphate  (cytosol)
   Genes: HPRT1

26. MAR04046, EC 6.3.5.2
   ATP + glutamine + H2O + xanthosine-5-phosphate → AMP + glutamate + GMP + 2 H+ + PPi  (cytosol)
   Genes: GMPS
   Evidence: PMID 3436958, 6260205, 8089153

27. MAR04020, EC 2.7.4.8
   ADP + GDP ⇌ ATP + GMP  (cytosol)
   Genes: GUK1
   Evidence: PMID 8663313

28. MAR04419, EC 1.7.1.7
   GMP + H+ + NADPH → IMP + NADP+ + NH3  (cytosol)
   Genes: GMPR2 or GMPR
   Evidence: PMID 12009299, 12669231 Closed in the default model.

29. MAR04038, EC 3.5.4.10
   FAICAR ⇌ H2O + IMP  (cytosol)
   Genes: ATIC
   Evidence: PMID 8567683, 9332377

30. MAR04040, EC 1.1.1.205
   H2O + IMP + NAD+ → H+ + NADH + xanthosine-5-phosphate  (cytosol)
   Genes: IMPDH1 or IMPDH2
   Evidence: PMID 4371273 Closed in the default model.

31. MAR04453, EC 6.3.4.1
   ATP + NH3 + xanthosine-5-phosphate → AMP + GMP + H+ + PPi  (cytosol)
   Genes: GMPS
   Evidence: PMID 6260205, 6698284, 7559506, 7706277, 8089153

32. MAR04449, EC 3.1.3.5
   GMP + H2O → guanosine + Pi  (cytosol)
   Genes: ACP3 or NT5C2 or NT5C1A or NT5C3A or NT5C or NT5E or NT5C3B or RBAK or NT5C1B or NT5M or NT5C1B-RDH14
   Evidence: PMID 10899995 Closed in the default model.

33. MAR04705, EC 3.1.3.5
   H2O + xanthosine-5-phosphate → Pi + xanthosine  (cytosol)
   Genes: ACP3 or NT5C2 or NT5C1A or NT5C3A or NT5C or NT5E or NT5C3B or RBAK or NT5C1B or NT5M or NT5C1B-RDH14
   Evidence: PMID 11690631, 17405878, 6284244, 7999131 Closed in the default model.

34. MAR04042, EC 6.3.4.4
   aspartate + GTP + IMP → adenylosuccinate + GDP + 2 H+ + Pi  (cytosol)
   Genes: ADSS2 or ADSS1
   Evidence: PMID 1592113

35. MAR04412, EC 4.3.2.2
   AMP + fumarate ⇌ adenylosuccinate  (cytosol)
   Genes: TNRC6B or ADSL
   Evidence: PMID 1872474

36. MAR04417, EC 3.1.3.5
   H2O + IMP → inosine + Pi  (cytosol)
   Genes: ACP3 or NT5C2 or NT5C1A or NT5C3A or NT5C or NT5E or NT5C3B or RBAK or NT5C1B or NT5M or NT5C1B-RDH14
   Evidence: PMID 11690631, 7999131 Closed in the default model.

37. Insosine Kinase (MAR08975)
   ATP + inosine → ADP + H+ + IMP  (cytosol) Closed in the default model.

38. MAR04603, EC 2.4.2.1, 2.4.2.4
   2-deoxy-D-ribose-1-phosphate + guanine ⇌ deoxyguanosine + Pi  (cytosol)
   Genes: TYMP or PNP
   Evidence: PMID 2301, 37803

39. MAR04600, EC 2.7.1.113
   ATP + deoxyguanosine → ADP + dGMP + H+  (cytosol)
   Genes: DGUOK
   Evidence: PMID 15748706

40. MAR04602, EC 3.1.3.5
   dGMP + H2O → deoxyguanosine + Pi  (cytosol)
   Genes: ACP3 or NT5C2 or NT5C1A or NT5C3A or NT5C or NT5E or NT5C3B or RBAK or NT5C1B or NT5M or NT5C1B-RDH14
   Evidence: PMID 11690631, 17405878, 6284244, 7999131 Closed in the default model.

41. MAR05353, EC 2.7.4.8
   ADP + dGDP ⇌ ATP + dGMP  (cytosol)
   Genes: GUK1
   Evidence: PMID 164875, 211390, 3024975, 4307347, 5552394

42. MAR04085, EC 2.4.2.7
   AMP + PPi ⇌ adenine + PRPP  (cytosol)
   Genes: APRT
   Evidence: PMID 6778226, 692402

43. MAR04695, EC 2.4.2.1, 2.4.2.4
   2-deoxy-D-ribose-1-phosphate + adenine → deoxyadenosine + Pi  (cytosol)
   Genes: TYMP or PNP
   Evidence: PMID 2301, 37803 Closed in the default model.

44. MAR04694, EC 3.5.4.4
   deoxyadenosine + H2O → deoxyinosine + NH3  (cytosol)
   Genes: ADA2 or ADA
   Evidence: PMID 12381379, 4625871, 9388 Closed in the default model.

45. MAR04709, EC 2.4.2.1, 2.4.2.4
   2-deoxy-D-ribose-1-phosphate + hypoxanthine ⇌ deoxyinosine + Pi  (cytosol)
   Genes: TYMP or PNP
   Evidence: PMID 2301, 37803

46. MAR09797
   adenine + H2O → hypoxanthine + NH3  (cytosol) Closed in the default model.

47. MAR04520, EC 1.17.3.2
   H2O + hypoxanthine + O2 → H2O2 + xanthine  (cytosol)
   Genes: XDH
   Evidence: PMID 11993848, 1643670, 3010873, 8343533 Closed in the default model.

48. MAR04406, EC 2.4.2.14
   glutamine + H2O + PRPP → 5-phosphoribosylamine + glutamate + PPi  (cytosol)
   Genes: PPAT
   Evidence: PMID 447621, 8380692

49. MAR04799, EC 6.3.4.13
   5-phosphoribosylamine + ATP + glycine → ADP + GAR + H+ + Pi  (cytosol)
   Genes: GART
   Evidence: PMID 8299947

50. Adenosine Kinase (MAR07754)
   adenosine + GTP → AMP + GDP + H+  (cytosol)
   Evidence: PMID 16816105, 17403938 Closed in the default model.

51. Adenosine Kinase (MAR07803)
   adenosine + dGTP → AMP + dGDP + H+  (cytosol)
   Evidence: PMID 16816105, 17403938 Closed in the default model.

52. MAR04573, EC 2.7.1.40
   dGDP + H+ + PEP → dGTP + pyruvate  (cytosol)
   Genes: PKM or PKLR
   Evidence: PMID 1009117, 7154942

53. MAR04570, EC 2.7.4.6
   ADP + dGTP → ATP + dGDP  (cytosol)
   Genes: NME1-NME2 or NME3 or NME4 or NME5 or NME7 or NME6 or NME1 or NME2
   Evidence: PMID 11768308, 2546816, 2832402 Closed in the default model.

54. MAR04081, EC 3.1.3.5
   AMP + H2O → adenosine + Pi  (extracellular)
   Genes: ACP3 or NT5C2 or NT5C1A or NT5C3A or NT5C or NT5E or NT5C3B or RBAK or NT5C1B or NT5M or NT5C1B-RDH14
   Evidence: PMID 1550832 Closed in the default model.

55. MAR04482, EC 3.5.4.4
   adenosine + H2O → inosine + NH3  (extracellular)
   Genes: ADA2 or ADA
   Evidence: PMID 15016824

56. MAR04082, EC 3.1.3.5
   AMP + H2O → adenosine + Pi  (mitochondria)
   Genes: ACP3 or NT5C2 or NT5C1A or NT5C3A or NT5C or NT5E or NT5C3B or RBAK or NT5C1B or NT5M or NT5C1B-RDH14
   Evidence: PMID 1550832 Closed in the default model.

57. MAR04022, EC 4.6.1.1, 4.6.1.2
   GTP → cGMP + PPi  (cytosol)
   Genes: (GUCY1B1 and GUCY1A1) or GUCY2C or ADCY2 or GUCY2F or ADCY7 or ADCY4 or GUCY2D or ADCY3 or ADCY10 or GUCY1A2 or ADCY8 or NPR2 or ADCY9 or ADCY1 or NPR1 or ADCY5 or ADCY6
   Evidence: PMID 11952099

58. MAR04048, EC 3.1.4.17, 3.1.4.35
   cGMP + H2O → GMP + H+  (cytosol)
   Genes: PDE4A or PDE8A or PDE6C or PDE4C or PDE10A or PDE8B or PDE4D or PDE1A or PDE1B or PDE11A or PDE6A or PDE6B or IL18BP or PDE5A or PDE6H or PDE3B or PDE1C or PDE6D or PDE9A or PDE7B or PDE3A or PDE4B or PDE6G or PDE2A or PDE7A
   Evidence: PMID 14604994 Closed in the default model.

59. MAR04080, EC 3.5.4.17, 3.5.4.6
   AMP + H2O → IMP + NH3  (cytosol)
   Genes: AMPD2 or AMPD1 or AMPD3
   Evidence: PMID 12482028, 7034783 Closed in the default model.

60. MAR04086, EC 2.4.2.7
   AMP + PPi ⇌ adenine + PRPP  (extracellular)
   Genes: APRT
   Evidence: PMID 6778226, 692402

61. MAR04134, EC 3.6.1.5, 3.6.1.6, 3.6.1.42
   GDP + H2O → GMP + H+ + Pi  (extracellular)
   Genes: ENTPD2 or ENTPD1 or ENTPD3 or CANT1 or ENTPD5 or ENTPD8 or ENTPD4 or ENTPD6
   Evidence: PMID 8529670

62. MAR04450, EC 3.1.3.5
   GMP + H2O → guanosine + Pi  (extracellular)
   Genes: ACP3 or NT5C2 or NT5C1A or NT5C3A or NT5C or NT5E or NT5C3B or RBAK or NT5C1B or NT5M or NT5C1B-RDH14
   Evidence: PMID 10899995

63. MAR04135, EC 2.7.4.8
   ADP + GDP ⇌ ATP + GMP  (mitochondria)
   Genes: GUK1
   Evidence: PMID 8663313

64. MAR04451, EC 2.7.1.73
   ADP + GMP + H+ → ATP + guanosine  (mitochondria)

65. MAR04168, EC 3.6.1.19, 3.6.1.8
   GTP + H2O → GMP + H+ + PPi  (cytosol)
   Genes: ITPA
   Evidence: PMID 11278832, 4310599

66. MAR04171, EC 2.7.1.40
   GDP + H+ + PEP → GTP + pyruvate  (cytosol)
   Genes: PKM or PKLR
   Evidence: PMID 1009117, 7154942

67. MAR04290, EC 3.6.1.5
   H2O + ITP → H+ + IDP + Pi  (extracellular)
   Genes: ENTPD1 or ENTPD3 or ENTPD8
   Evidence: PMID 15652174, 16752921, 17095758 Closed in the default model.

68. MAR04486, EC 2.7.1.1
   glucose + ITP → glucose-6-phosphate + H+ + IDP  (cytosol)
   Genes: HKDC1 or HK1 or HK2 or HK3
   Evidence: PMID 16906315, 7061426, 7150652, 8717435 Closed in the default model.

69. MAR04488, EC 2.7.1.1
   fructose + ITP → fructose-6-phosphate + H+ + IDP  (cytosol)
   Genes: HKDC1 or HK1 or HK2 or HK3
   Evidence: PMID 16906315, 7061426, 7150652, 8717435 Closed in the default model.

70. MAR04492, EC 2.7.1.1
   ITP + mannose → H+ + IDP + mannose-6-phosphate  (cytosol)
   Genes: HKDC1 or HK1 or HK2 or HK3
   Evidence: PMID 16906315, 7061426, 7150652, 8717435 Closed in the default model.

71. MAR04495, EC 2.7.1.1
   glucosamine + ITP → glucosamine-6-phosphate + H+ + IDP  (cytosol)
   Genes: HKDC1 or HK1 or HK2 or HK3
   Evidence: PMID 16906315, 7061426, 7150652, 8717435 Closed in the default model.

72. MAR04611, EC 1.17.4.1
   ATP + thioredoxin → dATP + H2O + oxidized thioredoxin  (cytosol)
   Genes: (RRM2B and TXN2 and RRM1 and RRM2) or (RRM2B and TXN and RRM1 and RRM2)
   Evidence: PMID 6121703, 8074691

73. MAR04487, EC 2.7.1.1
   dATP + glucose → dADP + glucose-6-phosphate + H+  (cytosol)
   Genes: HKDC1 or HK1 or HK2 or HK3
   Evidence: PMID 16906315, 7061426, 7150652, 8717435 Closed in the default model.

74. MAR04421, EC 2.7.1.40
   dADP + H+ + PEP → dATP + pyruvate  (cytosol)
   Genes: PKM or PKLR
   Evidence: PMID 1009117, 7154942

75. MAR04489, EC 2.7.1.1
   dATP + fructose → dADP + fructose-6-phosphate + H+  (cytosol)
   Genes: HKDC1 or HK1 or HK2 or HK3
   Evidence: PMID 16906315, 7061426, 7150652, 8717435 Closed in the default model.

76. MAR04480, EC 2.7.4.11, 2.7.4.3
   ADP + dADP → ATP + dAMP  (cytosol)
   Genes: AK2 or ACADVL or AK6 or ACOX3 or AK1 or ACADM or AK7 or AK3 or ACAD8 or AK5 or AK9 or AK4 or AK8 or ACAD9
   Evidence: PMID 11768308 Closed in the default model.

77. MAR04632, EC 3.1.3.5
   dAMP + H2O → deoxyadenosine + Pi  (cytosol)
   Genes: ACP3 or NT5C2 or NT5C1A or NT5C3A or NT5C or NT5E or NT5C3B or RBAK or NT5C1B or NT5M or NT5C1B-RDH14
   Evidence: PMID 11690631, 17405878, 6284244, 7999131 Closed in the default model.

78. MAR04493, EC 2.7.1.1
   dATP + mannose → dADP + H+ + mannose-6-phosphate  (cytosol)
   Genes: HKDC1 or HK1 or HK2 or HK3
   Evidence: PMID 16906315, 7061426, 7150652, 8717435

79. MAR04496, EC 2.7.1.1
   dATP + glucosamine → dADP + glucosamine-6-phosphate + H+  (cytosol)
   Genes: HKDC1 or HK1 or HK2 or HK3
   Evidence: PMID 16906315, 7061426, 7150652, 8717435

80. MAR04044, EC 2.7.4.6
   ADP + dATP → ATP + dADP  (cytosol)
   Genes: NME1-NME2 or NME3 or NME4 or NME5 or NME7 or NME6 or NME1 or NME2
   Evidence: PMID 11768308 Closed in the default model.

81. MAR04612, EC 1.17.4.1
   ADP + thioredoxin → dADP + H2O + oxidized thioredoxin  (cytosol)
   Genes: (RRM2B and TXN2 and RRM1 and RRM2) or (RRM2B and TXN and RRM1 and RRM2)
   Evidence: PMID 6121703, 8074691

82. MAR04614, EC 1.17.4.1
   GTP + thioredoxin → dGTP + H2O + oxidized thioredoxin  (cytosol)
   Genes: (RRM2B and TXN2 and RRM1 and RRM2) or (RRM2B and TXN and RRM1 and RRM2)
   Evidence: PMID 6121703, 8074691

83. MAR04615, EC 1.17.4.1
   GDP + thioredoxin → dGDP + H2O + oxidized thioredoxin  (cytosol)
   Genes: (RRM2B and TXN2 and RRM1 and RRM2) or (RRM2B and TXN and RRM1 and RRM2)
   Evidence: PMID 6121703, 8074691

84. MAR04617, EC 1.17.4.1
   CTP + thioredoxin → dCTP + H2O + oxidized thioredoxin  (cytosol)
   Genes: (RRM2B and TXN2 and RRM1 and RRM2) or (RRM2B and TXN and RRM1 and RRM2)
   Evidence: PMID 6121703, 8074691

85. MAR04618, EC 1.17.4.1
   thioredoxin + UTP → dUTP + H2O + oxidized thioredoxin  (cytosol)
   Genes: (RRM2B and TXN2 and RRM1 and RRM2) or (RRM2B and TXN and RRM1 and RRM2)
   Evidence: PMID 6121703, 8074691

86. MAR04619, EC 1.17.4.1
   CDP + thioredoxin → dCDP + H2O + oxidized thioredoxin  (cytosol)
   Genes: (RRM2B and TXN2 and RRM1 and RRM2) or (RRM2B and TXN and RRM1 and RRM2)
   Evidence: PMID 6121703, 8074691

87. MAR04621, EC 1.17.4.1
   thioredoxin + UDP → dUDP + H2O + oxidized thioredoxin  (cytosol)
   Genes: (RRM2B and TXN2 and RRM1 and RRM2) or (RRM2B and TXN and RRM1 and RRM2)
   Evidence: PMID 6121703, 8074691

88. MAR04804, EC 4.1.1.21
   5-phosphoribosyl-4-carboxy-5-aminoimidazole + H+ ⇌ AIR + CO2  (cytosol)
   Genes: PAICS
   Evidence: PMID 4772278

89. MAR04808, EC 6.3.5.3
   ATP + glutamine + H2O + N-formyl-GAR → 5-phosphoribosylformylglycinamidine + ADP + glutamate + H+ + Pi  (cytosol)
   Genes: PFAS
   Evidence: PMID 6722784

90. MAR04802, EC 6.3.3.1
   5-phosphoribosylformylglycinamidine + ATP → ADP + AIR + 2 H+ + Pi  (cytosol)
   Genes: GART
   Evidence: PMID 4084560

91. MAR04810, EC 6.3.2.6
   5-phosphoribosyl-4-carboxy-5-aminoimidazole + aspartate + ATP → ADP + H+ + Pi + SAICAR  (cytosol)
   Genes: PAICS
   Evidence: PMID 17224163

92. MAR04812, EC 4.3.2.2
   AICAR + fumarate ⇌ SAICAR  (cytosol)
   Genes: TNRC6B or ADSL
   Evidence: PMID 1872474

93. MAR04814, EC 2.1.2.3
   10-formyl-THF + AICAR ⇌ FAICAR + THF  (cytosol)
   Genes: ATIC
   Evidence: PMID 11381136

94. MAR05301, EC 2.7.1.48
   GTP + uridine → GDP + H+ + UMP  (cytosol)
   Genes: UCK1 or UCK2 or UCKL1 Closed in the default model.

95. MAR06603, EC 1.11.1.7
   H2O2 + urate → alloxan + 2 H+ + urea  (extracellular)
   Genes: PRDX6 or EPX or PXDN or PXDNL or LPO
   Evidence: PMID 10600166 Closed in the default model.

96. MAR07144, EC 3.6.1.13, 3.6.1.53
   ADP-ribose + H2O → AMP + 2 H+ + ribose-5-phosphate  (cytosol)
   Genes: TRPM2 or NUDT5 or ADPRM or NUDT9 Closed in the default model.

97. MAR08755, EC 1.17.3.2
   H2O + hypoxanthine + O2 → H2O2 + xanthine  (peroxisome)
   Genes: XDH Closed in the default model.

98. MAR04648, EC 1.17.1.4
   H2O + NAD+ + xanthine → H+ + NADH + urate  (peroxisome)
   Genes: XDH
   Evidence: PMID 11246119, 12632927 Closed in the default model.

99. MAR04650, EC 1.17.3.2
   H2O + O2 + xanthine → H2O2 + urate  (peroxisome)
   Genes: XDH
   Evidence: PMID 16087479, 1643670, 16756494, 18600557, 8343533 Closed in the default model.

100. MAR04016, EC 2.7.4.6
   ADP + GTP → ATP + GDP  (cytosol)
   Genes: NME1-NME2 or NME3 or NME4 or NME5 or NME7 or NME6 or NME1 or NME2
   Evidence: PMID 11768308 Closed in the default model.

101. MAR04018, EC 2.7.4.6
   ADP + GTP → ATP + GDP  (mitochondria)
   Genes: NME1-NME2 or NME3 or NME4 or NME5 or NME7 or NME6 or NME1 or NME2
   Evidence: PMID 11768308 Closed in the default model.

102. MAR04291, EC 2.7.4.6
   ADP + ITP → ATP + IDP  (cytosol)
   Genes: NME1-NME2 or NME3 or NME4 or NME5 or NME7 or NME6 or NME1 or NME2
   Evidence: PMID 11768308 Closed in the default model.

103. MAR04420, EC 2.7.4.6
   ADP + dATP → ATP + dADP  (mitochondria)
   Genes: NME1-NME2 or NME3 or NME4 or NME5 or NME7 or NME6 or NME1 or NME2
   Evidence: PMID 11768308

104. MAR04572, EC 2.7.4.6
   ADP + dGTP → ATP + dGDP  (mitochondria)
   Genes: NME1-NME2 or NME3 or NME4 or NME5 or NME7 or NME6 or NME1 or NME2
   Evidence: PMID 11768308, 2546816, 2832402